AGORA2 Staphylococcus aureus subsp aureus 21345: Fatty acid synthesis
Organism: Staphylococcus aureus subsp aureus 21345
119 reactions and 9 genes.

- 2-methylpropionyl-ACP,isobutyryl-ACP + H+ + Malonyl-[acyl-carrier protein] -> 4-methyl-3-oxo-pentanoyl-ACP + acyl carrier protein + CO2 in the cytosol. 2-methylpropionyl-ACPmalonyl-[acyl-carrier-protein] C-acyltransferase (decarboxylating) (EC 2.3.1.41), encoded by SA21345_RS15595 and SA21345_RS15600. MetaNetX MNXR47568.
- 4-methyl-3-oxo-pentanoyl-ACP + H+ + NADPH <-> 4-methyl-3-hydroxy-pentanoyl-ACP + NADP+ in the cytosol. 4-methyl-3-oxo-pentanoyl-ACPNADP+ oxidoreductase (EC 1.1.1.100), encoded by SA21345_RS16115. MetaNetX MNXR27684.
- 3-methylbutanoyl-ACP,isovaleryl-ACP + H+ + Malonyl-[acyl-carrier protein] -> 5-methyl-3-oxo-hexanoyl-ACP + acyl carrier protein + CO2 in the cytosol. 3-methylbutanoyl-ACPmalonyl-[acyl-carrier-protein] C-acyltransferase (decarboxylating) (EC 2.3.1.41), encoded by SA21345_RS15600 and SA21345_RS15595. MetaNetX MNXR47561.
- 5-methyl-3-oxo-hexanoyl-ACP + H+ + NADPH <-> 5-methyl-3-hydroxy-hexanoyl-ACP + NADP+ in the cytosol. 5-methyl-3-oxo-hexanoyl-ACPNADP+ oxidoreductase (EC 1.1.1.100), encoded by SA21345_RS16115. MetaNetX MNXR27659.
- 5-methyl-3-hydroxy-hexanoyl-ACP -> 5-methyl-trans-hex-2-enoyl-ACP + H2O in the cytosol. 5-methyl-3-hydroxy-hexanoyl-ACP hydro-lyase (EC 4.2.1.59), no gene assigned. MetaNetX MNXR27660.
- 5-methyl-trans-hex-2-enoyl-ACP + H+ + NADH -> 5-methyl-hexanoyl-ACP + NAD+ in the cytosol. 5-methyl-trans-hex-2-enoyl-ACPNAD+ oxidoreductase (A-specific) (EC 1.3.1.9), encoded by SA21345_RS13255. MetaNetX MNXR27713.
- 5-methyl-hexanoyl-ACP + H+ + Malonyl-[acyl-carrier protein] -> 7-methyl-3-oxo-octanoyl-ACP + acyl carrier protein + CO2 in the cytosol. 5-methyl-hexanoyl-ACPmalonyl-[acyl-carrier-protein] C-acyltransferase (decarboxylating) (EC 2.3.1.41), encoded by SA21345_RS15600 and SA21345_RS15595. MetaNetX MNXR47562.
- 7-methyl-3-oxo-octanoyl-ACP + H+ + NADPH <-> 7-methyl-3-hydroxy-octanoyl-ACP + NADP+ in the cytosol. 7-methyl-3-oxo-octanoyl-ACPNADP+ oxidoreductase (EC 1.1.1.100), encoded by SA21345_RS16115. MetaNetX MNXR27663.
- 7-methyl-3-hydroxy-octanoyl-ACP -> 7-methyl-trans-oct-2-enoyl-ACP + H2O in the cytosol. 7-methyl-3-hydroxy-octanoyl-ACP hydro-lyase (EC 4.2.1.59), no gene assigned. MetaNetX MNXR27664.
- 7-methyl-trans-oct-2-enoyl-ACP + H+ + NADH -> 7-methyl-octanoyl-ACP + NAD+ in the cytosol. 7-methyl-trans-oct-2-enoyl-ACPNAD+ oxidoreductase (A-specific) (EC 1.3.1.9), encoded by SA21345_RS13255. MetaNetX MNXR27714.
- 7-methyl-octanoyl-ACP + H+ + Malonyl-[acyl-carrier protein] -> 9-methyl-3-oxo-decanoyl-ACP + acyl carrier protein + CO2 in the cytosol. 7-methyl-octanoyl-ACPmalonyl-[acyl-carrier-protein] C-acyltransferase (decarboxylating) (EC 2.3.1.41), encoded by SA21345_RS15595 and SA21345_RS15600. MetaNetX MNXR47563.
- 9-methyl-3-oxo-decanoyl-ACP + H+ + NADPH <-> 9-methyl-3-hydroxy-decanoyl-ACP + NADP+ in the cytosol. 9-methyl-3-oxo-decanoyl-ACPNADP+ oxidoreductase (EC 1.1.1.100), encoded by SA21345_RS16115. MetaNetX MNXR27667.
- 9-methyl-3-hydroxy-decanoyl-ACP -> 9-methyl-trans-dec-2-enoyl-ACP + H2O in the cytosol. 9-methyl-3-hydroxy-decanoyl-ACP hydro-lyase (EC 4.2.1.59), no gene assigned. MetaNetX MNXR27668.
- 9-methyl-trans-dec-2-enoyl-ACP + H+ + NADH -> 9-methyl-decanoyl-ACP + NAD+ in the cytosol. 9-methyl-trans-dec-2-enoyl-ACPNAD+ oxidoreductase (A-specific) (EC 1.3.1.9), encoded by SA21345_RS13255. MetaNetX MNXR27715.
- 9-methyl-decanoyl-ACP + H+ + Malonyl-[acyl-carrier protein] -> 11-methyl-3-oxo-dodecanoyl-ACP + acyl carrier protein + CO2 in the cytosol. 9-methyl-decanoyl-ACPmalonyl-[acyl-carrier-protein] C-acyltransferase (decarboxylating) (EC 2.3.1.41), encoded by SA21345_RS15600 and SA21345_RS15595. MetaNetX MNXR47564.
- 11-methyl-3-oxo-dodecanoyl-ACP + H+ + NADPH <-> 11-methyl-3-hydroxy-dodecanoyl-ACP + NADP+ in the cytosol. 11-methyl-3-oxo-dodecanoyl-ACPNADP+ oxidoreductase (EC 1.1.1.100), encoded by SA21345_RS16115. MetaNetX MNXR27671.
- 11-methyl-3-hydroxy-dodecanoyl-ACP -> 11-methyl-trans-dodec-2-enoyl-ACP + H2O in the cytosol. 11-methyl-3-hydroxy-dodecanoyl-ACP hydro-lyase (EC 4.2.1.59), no gene assigned. MetaNetX MNXR27672.
- 11-methyl-trans-dodec-2-enoyl-ACP + H+ + NADH -> 11-methyl-dodecanoyl-ACP + NAD+ in the cytosol. 11-methyl-trans-dodec-2-enoyl-ACPNAD+ oxidoreductase (A-specific) (EC 1.3.1.9), encoded by SA21345_RS13255. MetaNetX MNXR27716.
- 11-methyl-dodecanoyl-ACP + H+ + Malonyl-[acyl-carrier protein] -> 13-methyl-3-oxo-tetra-decanoyl-ACP + acyl carrier protein + CO2 in the cytosol. 11-methyl-dodecanoyl-ACPmalonyl-[acyl-carrier-protein] C-acyltransferase (decarboxylating) (EC 2.3.1.41), encoded by SA21345_RS15595 and SA21345_RS15600. MetaNetX MNXR47565.
- 13-methyl-3-oxo-tetra-decanoyl-ACP + H+ + NADPH <-> 13-methyl-3-hydroxy-tetra-decanoyl-ACP + NADP+ in the cytosol. 13-methyl-3-oxo-tetra-decanoyl-ACPNADP+ oxidoreductase (EC 1.1.1.100), encoded by SA21345_RS16115. MetaNetX MNXR27675.
- 13-methyl-3-hydroxy-tetra-decanoyl-ACP -> 13-methyl-trans-tetra-dec-2-enoyl-ACP + H2O in the cytosol. 13-methyl-3-hydroxy-tetra-decanoyl-ACP hydro-lyase (EC 4.2.1.59), no gene assigned. MetaNetX MNXR27676.
- 13-methyl-trans-tetra-dec-2-enoyl-ACP + H+ + NADH -> 13-methyl-tetra-decanoyl-ACP + NAD+ in the cytosol. 13-methyl-trans-tetra-dec-2-enoyl-ACPNAD+ oxidoreductase (A-specific) (EC 1.3.1.9), encoded by SA21345_RS13255. MetaNetX MNXR27717.
- 13-methyl-tetra-decanoyl-ACP + H+ + Malonyl-[acyl-carrier protein] -> 15-methyl-3-oxo-hexa-decanoyl-ACP + acyl carrier protein + CO2 in the cytosol. 13-methyl-tetra-decanoyl-ACPmalonyl-[acyl-carrier-protein] C-acyltransferase (decarboxylating) (EC 2.3.1.41), encoded by SA21345_RS15595 and SA21345_RS15600. MetaNetX MNXR47566.
- 15-methyl-3-oxo-hexa-decanoyl-ACP + H+ + NADPH <-> 15-methyl-3-hydroxy-hexa-decanoyl-ACP + NADP+ in the cytosol. 15-methyl-3-oxo-hexa-decanoyl-ACPNADP+ oxidoreductase (EC 1.1.1.100), encoded by SA21345_RS16115. MetaNetX MNXR27679.
- 15-methyl-3-hydroxy-hexa-decanoyl-ACP -> 15-methyl-trans-hexa-dec-2-enoyl-ACP + H2O in the cytosol. 15-methyl-3-hydroxy-hexa-decanoyl-ACP hydro-lyase (EC 4.2.1.59), no gene assigned. MetaNetX MNXR27680.
- 15-methyl-trans-hexa-dec-2-enoyl-ACP + H+ + NADH -> 15-methyl-hexa-decanoyl-ACP + NAD+ in the cytosol. 15-methyl-trans-hexa-dec-2-enoyl-ACPNAD+ oxidoreductase (A-specific) (EC 1.3.1.9), encoded by SA21345_RS13255. MetaNetX MNXR27718.
- 2-methylbutanoyl-ACP,2-methylbutyryl-ACP + H+ + Malonyl-[acyl-carrier protein] -> 4-methyl-3-oxo-hexanoyl-ACP + acyl carrier protein + CO2 in the cytosol. 4-methyl-3-oxo-hexanoyl-ACPmalonyl-[acyl-carrier-protein] C-acyltransferase (decarboxylating) (EC 2.3.1.41), encoded by SA21345_RS15595 and SA21345_RS15600. MetaNetX MNXR47554.
- 4-methyl-3-oxo-hexanoyl-ACP + H+ + NADPH <-> 4-methyl-3-hydroxy-hexanoyl-ACP + NADP+ in the cytosol. 4-methyl-3-oxo-hexanoyl-ACPNADP+ oxidoreductase (EC 1.1.1.100), encoded by SA21345_RS16115. MetaNetX MNXR27634.
- 4-methyl-3-hydroxy-hexanoyl-ACP -> 4-methyl-trans-hex-2-enoyl-ACP + H2O in the cytosol. 4-methyl-3-hydroxy-hexanoyl-ACP hydro-lyase (EC 4.2.1.59), no gene assigned. MetaNetX MNXR27635.
- 4-methyl-trans-hex-2-enoyl-ACP + H+ + NADH -> 4-methyl-hexanoyl-ACP + NAD+ in the cytosol. 4-methyl-trans-hex-2-enoyl-ACPNAD+ oxidoreductase (A-specific) (EC 1.3.1.9), encoded by SA21345_RS13255. MetaNetX MNXR27707.
- 4-methyl-hexanoyl-ACP + H+ + Malonyl-[acyl-carrier protein] -> 6-methyl-3-oxo-octanoyl-ACP + acyl carrier protein + CO2 in the cytosol. 4-methyl-hexanoyl-ACPmalonyl-[acyl-carrier-protein] C-acyltransferase (decarboxylating) (EC 2.3.1.41), encoded by SA21345_RS15600 and SA21345_RS15595. MetaNetX MNXR47555.
- 6-methyl-3-oxo-octanoyl-ACP + H+ + NADPH <-> 6-methyl-3-hydroxy-octanoyl-ACP + NADP+ in the cytosol. 6-methyl-3-oxo-octanoyl-ACPNADP+ oxidoreductase (EC 1.1.1.100), encoded by SA21345_RS16115. MetaNetX MNXR27638.
- 6-methyl-3-hydroxy-octanoyl-ACP -> 6-methyl-trans-oct-2-enoyl-ACP + H2O in the cytosol. 6-methyl-3-hydroxy-octanoyl-ACP hydro-lyase (EC 4.2.1.59), no gene assigned. MetaNetX MNXR27639.
- 6-methyl-trans-oct-2-enoyl-ACP + H+ + NADH -> 6-methyl-octanoyl-ACP + NAD+ in the cytosol. 6-methyl-trans-oct-2-enoyl-ACPNAD+ oxidoreductase (A-specific) (EC 1.3.1.9), encoded by SA21345_RS13255. MetaNetX MNXR27708.
- 6-methyl-octanoyl-ACP + H+ + Malonyl-[acyl-carrier protein] -> 8-methyl-3-oxo-decanoyl-ACP + acyl carrier protein + CO2 in the cytosol. 6-methyl-octanoyl-ACPmalonyl-[acyl-carrier-protein] C-acyltransferase (decarboxylating) (EC 2.3.1.41), encoded by SA21345_RS15600 and SA21345_RS15595. MetaNetX MNXR47556.
- 8-methyl-3-oxo-decanoyl-ACP + H+ + NADPH <-> 8-methyl-3-hydroxy-decanoyl-ACP + NADP+ in the cytosol. 8-methyl-3-oxo-decanoyl-ACPNADP+ oxidoreductase (EC 1.1.1.100), encoded by SA21345_RS16115. MetaNetX MNXR27642.
- 8-methyl-3-hydroxy-decanoyl-ACP -> 8-methyl-trans-dec-2-enoyl-ACP + H2O in the cytosol. 8-methyl-3-hydroxy-decanoyl-ACP hydro-lyase (EC 4.2.1.59), no gene assigned. MetaNetX MNXR27643.
- 8-methyl-trans-dec-2-enoyl-ACP + H+ + NADH -> 8-methyl-decanoyl-ACP + NAD+ in the cytosol. 8-methyl-trans-dec-2-enoyl-ACPNAD+ oxidoreductase (A-specific) (EC 1.3.1.9), encoded by SA21345_RS13255. MetaNetX MNXR27709.
- 8-methyl-decanoyl-ACP + H+ + Malonyl-[acyl-carrier protein] -> 10-methyl-3-oxo-dodecanoyl-ACP + acyl carrier protein + CO2 in the cytosol. 8-methyl-decanoyl-ACPmalonyl-[acyl-carrier-protein] C-acyltransferase (decarboxylating) (EC 2.3.1.41), encoded by SA21345_RS15595 and SA21345_RS15600. MetaNetX MNXR47557.
- 10-methyl-3-oxo-dodecanoyl-ACP + H+ + NADPH <-> 10-methyl-3-hydroxy-dodecanoyl-ACP + NADP+ in the cytosol. 10-methyl-3-oxo-dodecanoyl-ACPNADP+ oxidoreductase (EC 1.1.1.100), encoded by SA21345_RS16115. MetaNetX MNXR27646.
- 10-methyl-3-hydroxy-dodecanoyl-ACP -> 10-methyl-trans-dodec-2-enoyl-ACP + H2O in the cytosol. 10-methyl-3-hydroxy-dodecanoyl-ACP hydro-lyase (EC 4.2.1.59), no gene assigned. MetaNetX MNXR27647.
- 10-methyl-trans-dodec-2-enoyl-ACP + H+ + NADH -> 10-methyl-dodecanoyl-ACP + NAD+ in the cytosol. 10-methyl-trans-dodec-2-enoyl-ACPNAD+ oxidoreductase (A-specific) (EC 1.3.1.9), encoded by SA21345_RS13255. MetaNetX MNXR27710.
- 10-methyl-dodecanoyl-ACP + H+ + Malonyl-[acyl-carrier protein] -> 12-methyl-3-oxo-tetra-decanoyl-ACP + acyl carrier protein + CO2 in the cytosol. 10-methyl-dodecanoyl-ACPmalonyl-[acyl-carrier-protein] C-acyltransferase (decarboxylating) (EC 2.3.1.41), encoded by SA21345_RS15595 and SA21345_RS15600. MetaNetX MNXR47558.
- 12-methyl-3-oxo-tetra-decanoyl-ACP + H+ + NADPH <-> 12-methyl-3-hydroxy-tetra-decanoyl-ACP + NADP+ in the cytosol. 12-methyl-3-oxo-tetra-decanoyl-ACPNADP+ oxidoreductase (EC 1.1.1.100), encoded by SA21345_RS16115. MetaNetX MNXR27650.
- 12-methyl-3-hydroxy-tetra-decanoyl-ACP -> 12-methyl-trans-tetra-dec-2-enoyl-ACP + H2O in the cytosol. 12-methyl-3-hydroxy-tetra-decanoyl-ACP hydro-lyase (EC 4.2.1.59), no gene assigned. MetaNetX MNXR27651.
- 12-methyl-trans-tetra-dec-2-enoyl-ACP + H+ + NADH -> 12-methyl-tetra-decanoyl-ACP + NAD+ in the cytosol. 12-methyl-trans-tetra-dec-2-enoyl-ACPNAD+ oxidoreductase (A-specific) (EC 1.3.1.9), encoded by SA21345_RS13255. MetaNetX MNXR27711.
- 12-methyl-tetra-decanoyl-ACP + H+ + Malonyl-[acyl-carrier protein] -> 14-methyl-3-oxo-hexa-decanoyl-ACP + acyl carrier protein + CO2 in the cytosol. 12-methyl-tetra-decanoyl-ACPmalonyl-[acyl-carrier-protein] C-acyltransferase (decarboxylating) (EC 2.3.1.41), encoded by SA21345_RS15595 and SA21345_RS15600. MetaNetX MNXR47559.
- 14-methyl-3-oxo-hexa-decanoyl-ACP + H+ + NADPH <-> 14-methyl-3-hydroxy-hexa-decanoyl-ACP + NADP+ in the cytosol. 14-methyl-3-oxo-hexa-decanoyl-ACPNADP+ oxidoreductase (EC 1.1.1.100), encoded by SA21345_RS16115. MetaNetX MNXR27654.
- 14-methyl-3-hydroxy-hexa-decanoyl-ACP -> 14-methyl-trans-hexa-dec-2-enoyl-ACP + H2O in the cytosol. 14-methyl-3-hydroxy-hexa-decanoyl-ACP hydro-lyase (EC 4.2.1.59), no gene assigned. MetaNetX MNXR27655.
- 14-methyl-trans-hexa-dec-2-enoyl-ACP + H+ + NADH -> 14-methyl-hexa-decanoyl-ACP + NAD+ in the cytosol. 14-methyl-trans-hexa-dec-2-enoyl-ACPNAD+ oxidoreductase (A-specific) (EC 1.3.1.9), encoded by SA21345_RS13255. MetaNetX MNXR27712.
- 10-methyl-trans-undec-2-enoyl-ACP + H+ + NADH -> 10-methyl-undecanoyl-ACP + NAD+ in the cytosol. 10-methyl-trans-undec-2-enoyl-ACPNAD+ oxidoreductase (A-specific) (EC 1.3.1.9), encoded by SA21345_RS13255. MetaNetX MNXR27722.
- 10-methyl-undecanoyl-ACP + H+ + Malonyl-[acyl-carrier protein] -> 12-methyl-3-oxo-tridecanoyl-ACP + acyl carrier protein + CO2 in the cytosol. 10-methyl-undecanoyl-ACPmalonyl-[acyl-carrier-protein] C-acyltransferase (decarboxylating) (EC 2.3.1.41), encoded by SA21345_RS15600 and SA21345_RS15595. MetaNetX MNXR47572.
- 12-methyl-3-oxo-tridecanoyl-ACP + H+ + NADPH <-> 12-methyl-3-hydroxy-tridecanoyl-ACP + NADP+ in the cytosol. 12-methyl-3-oxo-tridecanoyl-ACPNADP+ oxidoreductase (EC 1.1.1.100), encoded by SA21345_RS16115. MetaNetX MNXR27700.
- 12-methyl-trans-tridec-2-enoyl-ACP + H+ + NADH -> 12-methyl-tridecanoyl-ACP + NAD+ in the cytosol. 12-methyl-trans-tridec-2-enoyl-ACPNAD+ oxidoreductase (A-specific) (EC 1.3.1.9), encoded by SA21345_RS13255. MetaNetX MNXR27723.
- 12-methyl-tridecanoyl-ACP + H+ + Malonyl-[acyl-carrier protein] -> 14-methyl-3-oxo-pentadecanoyl-ACP + acyl carrier protein + CO2 in the cytosol. 12-methyl-tridecanoyl-ACPmalonyl-[acyl-carrier-protein] C-acyltransferase (decarboxylating) (EC 2.3.1.41), encoded by SA21345_RS15595 and SA21345_RS15600. MetaNetX MNXR47573.
- 14-methyl-3-oxo-pentadecanoyl-ACP + H+ + NADPH <-> 14-methyl-3-hydroxy-pentadecanoyl-ACP + NADP+ in the cytosol. 14-methyl-3-oxo-pentadecanoyl-ACPNADP+ oxidoreductase (EC 1.1.1.100), encoded by SA21345_RS16115. MetaNetX MNXR27704.
- 14-methyl-trans-pentadec-2-enoyl-ACP + H+ + NADH -> 14-methyl-pentadecanoyl-ACP + NAD+ in the cytosol. 14-methyl-trans-pentadec-2-enoyl-ACPNAD+ oxidoreductase (A-specific) (EC 1.3.1.9), encoded by SA21345_RS13255. MetaNetX MNXR27724.
- 4-methyl-trans-pent-2-enoyl-ACP + H+ + NADH -> 4-methyl-pentanoyl-ACP + NAD+ in the cytosol. 4-methyl-trans-pent-2-enoyl-ACPNAD+ oxidoreductase (A-specific) (EC 1.3.1.9), encoded by SA21345_RS13255. MetaNetX MNXR27719.
- 4-methyl-pentanoyl-ACP + H+ + Malonyl-[acyl-carrier protein] -> 6-methyl-3-oxo-heptanoyl-ACP + acyl carrier protein + CO2 in the cytosol. 4-methyl-pentanoyl-ACPmalonyl-[acyl-carrier-protein] C-acyltransferase (decarboxylating) (EC 2.3.1.41), encoded by SA21345_RS15595 and SA21345_RS15600. MetaNetX MNXR47569.
- 6-methyl-3-oxo-heptanoyl-ACP + H+ + NADPH <-> 6-methyl-3-hydroxy-heptanoyl-ACP + NADP+ in the cytosol. 6-methyl-3-oxo-heptanoyl-ACPNADP+ oxidoreductase (EC 1.1.1.100), encoded by SA21345_RS16115. MetaNetX MNXR27688.
- 6-methyl-trans-hept-2-enoyl-ACP + H+ + NADH -> 6-methyl-heptanoyl-ACP + NAD+ in the cytosol. 6-methyl-trans-hept-2-enoyl-ACPNAD+ oxidoreductase (A-specific) (EC 1.3.1.9), encoded by SA21345_RS13255. MetaNetX MNXR27720.
- 6-methyl-heptanoyl-ACP + H+ + Malonyl-[acyl-carrier protein] -> 8-methyl-3-oxo-nonanoyl-ACP + acyl carrier protein + CO2 in the cytosol. 6-methyl-heptanoyl-ACPmalonyl-[acyl-carrier-protein] C-acyltransferase (decarboxylating) (EC 2.3.1.41), encoded by SA21345_RS15600 and SA21345_RS15595. MetaNetX MNXR47570.
- 8-methyl-3-oxo-nonanoyl-ACP + H+ + NADPH <-> 8-methyl-3-hydroxy-nonanoyl-ACP + NADP+ in the cytosol. 8-methyl-3-oxo-nonanoyl-ACPNADP+ oxidoreductase (EC 1.1.1.100), encoded by SA21345_RS16115. MetaNetX MNXR27692.
- 8-methyl-trans-non-2-enoyl-ACP + H+ + NADH -> 8-methyl-nonanoyl-ACP + NAD+ in the cytosol. 8-methyl-trans-non-2-enoyl-ACPNAD+ oxidoreductase (A-specific) (EC 1.3.1.9), encoded by SA21345_RS13255. MetaNetX MNXR27721.
- 8-methyl-nonanoyl-ACP + H+ + Malonyl-[acyl-carrier protein] -> 10-methyl-3-oxo-undecanoyl-ACP + acyl carrier protein + CO2 in the cytosol. 8-methyl-nonanoyl-ACPmalonyl-[acyl-carrier-protein] C-acyltransferase (decarboxylating) (EC 2.3.1.41), encoded by SA21345_RS15600 and SA21345_RS15595. MetaNetX MNXR47571.
- 10-methyl-3-oxo-undecanoyl-ACP + H+ + NADPH <-> 10-methyl-3-hydroxy-undecanoyl-ACP + NADP+ in the cytosol. 10-methyl-3-oxo-undecanoyl-ACPNADP+ oxidoreductase (EC 1.1.1.100), encoded by SA21345_RS16115. MetaNetX MNXR27696.
- 2-methylcrotonoyl-CoA(4-) + H2O <-> (2S,3S)-3-hydroxy-2-methylbutanoyl-CoA(4-) in the cytosol. 2-Methylprop-2-enoyl-CoA (2-Methylbut-2-enoyl-CoA) (EC 4.2.1.17), encoded by SA21345_RS14435. MetaNetX MNXR1873.
- (2S,3S)-3-hydroxy-2-methylbutanoyl-CoA(4-) + NAD+ <-> 2-methylacetoacetyl-CoA(4-) + H+ + NADH in the cytosol. 3-hydroxyacyl-CoA dehydrogenase (2-Methylacetoacetyl-CoA) (EC 1.1.1.35), encoded by SA21345_RS14435 and (SA21345_RS11780 or SA21345_RS14435). MetaNetX MNXR2909.
- ATP + CoA + tetradecanoate (n-C14:0) -> AMP + Diphosphate + Tetradecanoyl-CoA (n-C14:0CoA) in the cytosol. Fatty-Acid- Coenzyme A Ligase (Tetradecanoate) (EC 6.2.1.3), encoded by SA21345_RS12395 or SA21345_RS14220 or SA21345_RS14445.
- ATP + CoA + Hexadecanoate (n-C16:0) -> AMP + Palmitoyl-CoA (n-C16:0CoA) + Diphosphate in the cytosol. C160 Fatty Acid Activation (EC 6.2.1.3), encoded by SA21345_RS12395 or SA21345_RS14445 or SA21345_RS14220.
- ATP + CoA + Hexadecenoate (n-C16:1) <-> AMP + Hexadecenoyl-CoA (n-C16:1CoA) + Diphosphate in the cytosol. Fatty-Acid- Coenzyme A Ligase (Hexadecenoate), encoded by SA21345_RS14220 or SA21345_RS14445 or SA21345_RS12395. MetaNetX MNXR99156.
- ATP + CoA + octadecanoate (n-C18:0) -> AMP + Diphosphate + Stearoyl-CoA (n-C18:0CoA) in the cytosol. C180 Fatty Acid Activation (EC 6.2.1.3), encoded by SA21345_RS14220 or SA21345_RS14445 or SA21345_RS12395.
- ATP + CoA + octadecenoate (n-C18:1) -> AMP + Octadecenoyl-CoA (n-C18:1CoA) + Diphosphate in the cytosol. C181 Fatty Acid Activation (EC 6.2.1.3), encoded by SA21345_RS12395 or SA21345_RS14220 or SA21345_RS14445.
- ATP + CoA + Fatty acid (Anteiso-C15:0) <-> fa4coa,Anteiso-C15:0 CoA Anteisopentadecanoyl-CoA + AMP + Diphosphate in the cytosol. fatty-acid--CoA ligase (ANTEISO15) (EC 6.2.1.3), encoded by SA21345_RS14220 or SA21345_RS14445 or SA21345_RS12395. MetaNetX MNXR27602.
- ATP + CoA + Fatty acid (Anteiso-C17:0) <-> fa12coa,Anteiso-C17:0 CoA Anteisoheptadecanoyl-CoA + AMP + Diphosphate in the cytosol. fatty-acid--CoA ligase (ANTEISO17) (EC 6.2.1.3), encoded by SA21345_RS12395 or SA21345_RS14445 or SA21345_RS14220. MetaNetX MNXR27605.
- ATP + CoA + Fatty acid (Iso-C14:0) <-> AMP + fa1coa,Iso-C14:0 CoA Isotetradecanoyl-CoA + Diphosphate in the cytosol. fatty-acid--CoA ligase (ISO14) (EC 6.2.1.3), encoded by SA21345_RS14220 or SA21345_RS14445 or SA21345_RS12395. MetaNetX MNXR27601.
- ATP + CoA + Fatty acid (Iso-C15:0) <-> AMP + fa3coa,Iso-C15:0 CoA Isopentadecanoyl-CoA + Diphosphate in the cytosol. fatty-acid--CoA ligase (ISO15) (EC 6.2.1.3), encoded by SA21345_RS12395 or SA21345_RS14445 or SA21345_RS14220. MetaNetX MNXR27603.
- ATP + CoA + Fatty acid (iso-C16:0) <-> AMP + fa6coa,Iso-C16:0 CoA Isohexadecanoyl-CoA + Diphosphate in the cytosol. fatty-acid--CoA ligase (ISO16) (EC 6.2.1.3), encoded by SA21345_RS14220 or SA21345_RS14445 or SA21345_RS12395. MetaNetX MNXR27604.
- ATP + CoA + Fatty acid (Iso-C17:0) <-> AMP + fa11coa, Iso-C17:0 CoA Isoheptadecanoyl-CoA + Diphosphate in the cytosol. fatty-acid--CoA ligase (ISO17) (EC 6.2.1.3), encoded by SA21345_RS12395 or SA21345_RS14445 or SA21345_RS14220. MetaNetX MNXR27606.
- Acetoacetyl-CoA + H+ + NADH <-> (S)-3-hydroxybutanoyl-CoA(4-) + NAD+ in the cytosol. 3-hydroxyacyl-CoA dehydrogenase (acetoacetyl-CoA) (EC 1.1.1.35), encoded by (SA21345_RS14435 or SA21345_RS11780) and SA21345_RS14435. MetaNetX MNXR2899.
- 3-Oxohexanoyl-CoA + H+ + NADH <-> (S)-3-Hydroxyhexanoyl-CoA + NAD+ in the cytosol. 3-hydroxyacyl-CoA dehydrogenase (3-oxohexanoyl-CoA) (EC 1.1.1.35), encoded by SA21345_RS14435 and (SA21345_RS14435 or SA21345_RS11780). MetaNetX MNXR2901.
- 3-Oxooctanoyl-CoA + H+ + NADH <-> (S)-3-Hydroxyoctanoyl-CoA + NAD+ in the cytosol. 3-hydroxyacyl-CoA dehydrogenase (3-oxooctanoyl-CoA) (EC 1.1.1.35), encoded by (SA21345_RS11780 or SA21345_RS14435) and SA21345_RS14435. MetaNetX MNXR2902.
- 3-Oxodecanoyl-CoA + H+ + NADH <-> (S)-3-Hydroxydecanoyl-CoA + NAD+ in the cytosol. 3-hydroxyacyl-CoA dehydrogenase (3-oxodecanoyl-CoA) (EC 1.1.1.35), encoded by (SA21345_RS14435 or SA21345_RS11780) and SA21345_RS14435. MetaNetX MNXR2903.
- 3-Oxododecanoyl-CoA + H+ + NADH <-> (S)-3-Hydroxydodecanoyl-CoA + NAD+ in the cytosol. 3-hydroxyacyl-CoA dehydrogenase (3-oxododecanoyl-CoA) (EC 1.1.1.35), encoded by SA21345_RS14435 and (SA21345_RS14435 or SA21345_RS11780). MetaNetX MNXR2904.
- 3-Oxotetradecanoyl-CoA + H+ + NADH <-> (S)-3-Hydroxytetradecanoyl-CoA + NAD+ in the cytosol. 3-hydroxyacyl-CoA dehydrogenase (3-oxotetradecanoyl-CoA) (EC 1.1.1.35), encoded by SA21345_RS14435 and (SA21345_RS14435 or SA21345_RS11780). MetaNetX MNXR2905.
- 3-oxopalmitoyl-CoA(4-) + H+ + NADH <-> (S)-3-Hydroxyhexadecanoyl-CoA + NAD+ in the cytosol. 3-hydroxyacyl-CoA dehydrogenase (3-oxohexadecanoyl-CoA) (EC 1.1.1.35), encoded by (SA21345_RS14435 or SA21345_RS11780) and SA21345_RS14435. MetaNetX MNXR2906.
- (3S)-3-Hydroxyadipyl-CoA + NAD+ -> H+ + NADH + 3-Oxoadipyl-CoA in the cytosol. 3-hydroxyadipyl-CoA dehydrogenase (NADH) (EC 1.1.1.35), encoded by SA21345_RS14435 and (SA21345_RS14435 or SA21345_RS11780). MetaNetX MNXR60328.
- Acetyl-ACP + H+ + Malonyl-[acyl-carrier protein] -> acyl carrier protein + Acetoacetyl-ACP + CO2 in the cytosol. beta-ketoacyl-ACP synthase (EC 2.3.1.41), encoded by SA21345_RS15600 and SA21345_RS15595. MetaNetX MNXR83172.
- Acetoacetyl-ACP + H+ + NADPH <-> (3R)-3-Hydroxyacyl-[acyl-carrier protein] + NADP+ in the cytosol. 3-oxoacyl-[acyl-carrier-protein] reductase (n-C4:0) (EC 1.1.1.100), encoded by SA21345_RS16115. MetaNetX MNXR74285.
- (3R)-3-Hydroxyacyl-[acyl-carrier protein] -> But-2-enoyl-[acyl-carrier protein] + H2O in the cytosol. 3-hydroxyacyl-[acyl-carrier-protein] dehydratase (n-C4:0) (EC 4.2.1.59), no gene assigned. MetaNetX MNXR71008.
- But-2-enoyl-[acyl-carrier protein] + H+ + NADH -> Butyryl-ACP (n-C4:0ACP) + NAD+ in the cytosol. enoyl-[acyl-carrier-protein] reductase (NADH) (n-C4:0) (EC 1.3.1.9), encoded by SA21345_RS13255.
- Butyryl-ACP (n-C4:0ACP) + H+ + Malonyl-[acyl-carrier protein] -> 3-Oxohexanoyl-[acyl-carrier protein] + acyl carrier protein + CO2 in the cytosol. 3-oxoacyl-[acyl-carrier-protein] synthase (n-C6:0) (EC 2.3.1.41), encoded by SA21345_RS15600 and SA21345_RS15595. MetaNetX MNXR81385.
- 3-Oxohexanoyl-[acyl-carrier protein] + H+ + NADPH <-> (R)-3-Hydroxyhexanoyl-[acyl-carrier protein] + NADP+ in the cytosol. 3-oxoacyl-[acyl-carrier-protein] reductase (n-C6:0) (EC 1.1.1.100), encoded by SA21345_RS16115. MetaNetX MNXR68190.
- (R)-3-Hydroxyhexanoyl-[acyl-carrier protein] -> H2O + trans-Hex-2-enoyl-[acyl-carrier protein] in the cytosol. 3-hydroxyacyl-[acyl-carrier-protein] dehydratase (n-C6:0) (EC 4.2.1.59), no gene assigned. MetaNetX MNXR68177.
- H+ + NADH + trans-Hex-2-enoyl-[acyl-carrier protein] -> Hexanoyl-ACP (n-C6:0ACP) + NAD+ in the cytosol. enoyl-[acyl-carrier-protein] reductase (NADH) (n-C6:0) (EC 1.3.1.9), encoded by SA21345_RS13255. MetaNetX MNXR68780.
- H+ + Hexanoyl-ACP (n-C6:0ACP) + Malonyl-[acyl-carrier protein] -> 3-Oxooctanoyl-[acyl-carrier protein] + acyl carrier protein + CO2 in the cytosol. 3-oxoacyl-[acyl-carrier-protein] synthase (n-C8:0) (EC 2.3.1.41), encoded by SA21345_RS15600 and SA21345_RS15595. MetaNetX MNXR81386.
- 3-Oxooctanoyl-[acyl-carrier protein] + H+ + NADPH <-> (R)-3-Hydroxyoctanoyl-[acyl-carrier protein] + NADP+ in the cytosol. 3-oxoacyl-[acyl-carrier-protein] reductase (n-C8:0) (EC 1.1.1.100), encoded by SA21345_RS16115. MetaNetX MNXR68191.
- (R)-3-Hydroxyoctanoyl-[acyl-carrier protein] -> H2O + trans-Oct-2-enoyl-[acyl-carrier protein] in the cytosol. 3-hydroxyacyl-[acyl-carrier-protein] dehydratase (n-C8:0) (EC 4.2.1.59), no gene assigned. MetaNetX MNXR68178.
- H+ + NADH + trans-Oct-2-enoyl-[acyl-carrier protein] -> NAD+ + Octanoyl-ACP (n-C8:0ACP) in the cytosol. enoyl-[acyl-carrier-protein] reductase (NADH) (n-C8:0) (EC 1.3.1.9), encoded by SA21345_RS13255. MetaNetX MNXR68782.
- H+ + Malonyl-[acyl-carrier protein] + Octanoyl-ACP (n-C8:0ACP) -> 3-Oxodecanoyl-[acyl-carrier protein] + acyl carrier protein + CO2 in the cytosol. 3-oxoacyl-[acyl-carrier-protein] synthase (n-C10:0) (EC 2.3.1.41), encoded by SA21345_RS15600 and SA21345_RS15595. MetaNetX MNXR81380.
- 3-Oxodecanoyl-[acyl-carrier protein] + H+ + NADPH <-> (R)-3-Hydroxydecanoyl-[acyl-carrier protein] + NADP+ in the cytosol. 3-oxoacyl-[acyl-carrier-protein] reductase (n-C10:0) (EC 1.1.1.100), encoded by SA21345_RS16115. MetaNetX MNXR68183.
- (R)-3-Hydroxydecanoyl-[acyl-carrier protein] -> H2O + trans-Dec-2-enoyl-[acyl-carrier protein] in the cytosol. 3-hydroxyacyl-[acyl-carrier-protein] dehydratase (n-C10:0) (EC 4.2.1.59), no gene assigned. MetaNetX MNXR68167.
- H+ + NADH + trans-Dec-2-enoyl-[acyl-carrier protein] -> Decanoyl-ACP (n-C10:0ACP) + NAD+ in the cytosol. enoyl-[acyl-carrier-protein] reductase (NADH) (n-C10:0) (EC 1.3.1.9), encoded by SA21345_RS13255. MetaNetX MNXR68768.
- Decanoyl-ACP (n-C10:0ACP) + H+ + Malonyl-[acyl-carrier protein] -> 3-Oxododecanoyl-[acyl-carrier protein] + acyl carrier protein + CO2 in the cytosol. 3-oxoacyl-[acyl-carrier-protein] synthase (n-C12:0) (EC 2.3.1.41), encoded by SA21345_RS15595 and SA21345_RS15600. MetaNetX MNXR81381.
- 3-Oxododecanoyl-[acyl-carrier protein] + H+ + NADPH <-> (R)-3-Hydroxydodecanoyl-[acyl-carrier protein] + NADP+ in the cytosol. 3-oxoacyl-[acyl-carrier-protein] reductase (n-C12:0) (EC 1.1.1.100), encoded by SA21345_RS16115. MetaNetX MNXR68184.
- (R)-3-Hydroxydodecanoyl-[acyl-carrier protein] -> H2O + trans-Dodec-2-enoyl-[acyl-carrier protein] in the cytosol. 3-hydroxyacyl-[acyl-carrier-protein] dehydratase (n-C12:0) (EC 4.2.1.59), no gene assigned. MetaNetX MNXR68168.
- H+ + NADH + trans-Dodec-2-enoyl-[acyl-carrier protein] -> Dodecanoyl-ACP (n-C12:0ACP) + NAD+ in the cytosol. enoyl-[acyl-carrier-protein] reductase (NADH) (n-C12:0) (EC 1.3.1.9), encoded by SA21345_RS13255. MetaNetX MNXR68770.
- Dodecanoyl-ACP (n-C12:0ACP) + H+ + Malonyl-[acyl-carrier protein] -> 3-Oxotetradecanoyl-[acyl-carrier protein] + acyl carrier protein + CO2 in the cytosol. 3-oxoacyl-[acyl-carrier-protein] synthase (n-C14:0) (EC 2.3.1.41), encoded by SA21345_RS15600 and SA21345_RS15595. MetaNetX MNXR81382.
- 3-Oxotetradecanoyl-[acyl-carrier protein] + H+ + NADPH <-> (R)-3-Hydroxytetradecanoyl-[acyl-carrier protein] + NADP+ in the cytosol. 3-oxoacyl-[acyl-carrier-protein] reductase (n-C14:0) (EC 1.1.1.100), encoded by SA21345_RS16115. MetaNetX MNXR68185.
- (R)-3-Hydroxytetradecanoyl-[acyl-carrier protein] -> H2O + trans-Tetradec-2-enoyl-[acyl-carrier protein] in the cytosol. 3-hydroxyacyl-[acyl-carrier-protein] dehydratase (n-C14:0) (EC 4.2.1.59), no gene assigned. MetaNetX MNXR68170.
- H+ + NADH + trans-Tetradec-2-enoyl-[acyl-carrier protein] -> Myristoyl-ACP (n-C14:0ACP) + NAD+ in the cytosol. enoyl-[acyl-carrier-protein] reductase (NADH) (n-C14:0) (EC 1.3.1.9), encoded by SA21345_RS13255. MetaNetX MNXR68773.
- H+ + Malonyl-[acyl-carrier protein] + Myristoyl-ACP (n-C14:0ACP) -> 3-Oxohexadecanoyl-[acyl-carrier protein] + acyl carrier protein + CO2 in the cytosol. 3-oxoacyl-[acyl-carrier-protein] synthase (n-C16:0) (EC 2.3.1.41), encoded by SA21345_RS15600 and SA21345_RS15595. MetaNetX MNXR81383.
- 3-Oxohexadecanoyl-[acyl-carrier protein] + H+ + NADPH <-> R-3-hydroxypalmitoyl-[acyl-carrier protein] + NADP+ in the cytosol. 3-oxoacyl-[acyl-carrier-protein] reductase (n-C16:0) (EC 1.1.1.100), encoded by SA21345_RS16115. MetaNetX MNXR68186.
- R-3-hydroxypalmitoyl-[acyl-carrier protein] -> H2O + trans-Hexadec-2-enoyl-[acyl-carrier protein] in the cytosol. 3-hydroxyacyl-[acyl-carrier-protein] dehydratase (n-C16:0) (EC 4.2.1.59), no gene assigned. MetaNetX MNXR68172.
- H+ + NADH + trans-Hexadec-2-enoyl-[acyl-carrier protein] -> NAD+ + Palmitoyl-ACP (n-C16:0ACP) in the cytosol. enoyl-[acyl-carrier-protein] reductase (NADH) (n-C16:0) (EC 1.3.1.9), encoded by SA21345_RS13255. MetaNetX MNXR74372.
- H+ + Malonyl-[acyl-carrier protein] + Palmitoyl-ACP (n-C16:0ACP) -> 3-Oxooctadecanoyl-[acyl-carrier protein] + acyl carrier protein + CO2 in the cytosol. 3-oxoacyl-[acyl-carrier-protein] synthase (n-C18:0) (EC 2.3.1.41), encoded by SA21345_RS15595 and SA21345_RS15600. MetaNetX MNXR79893.
- 3-Oxooctadecanoyl-[acyl-carrier protein] + H+ + NADPH <-> (R)-3-Hydroxyoctadecanoyl-[acyl-carrier protein] + NADP+ in the cytosol. 3-oxoacyl-[acyl-carrier-protein] reductase (n-C18:0) (EC 1.1.1.100), encoded by SA21345_RS16115. MetaNetX MNXR27735.
- (R)-3-Hydroxyoctadecanoyl-[acyl-carrier protein] -> H2O + trans-octadec-2-enoyl-[acyl-carrier protein] in the cytosol. 3-hydroxyacyl-[acyl-carrier-protein] dehydratase (n-C18:0) (EC 4.2.1.59), no gene assigned. MetaNetX MNXR27736.
- H+ + NADH + trans-octadec-2-enoyl-[acyl-carrier protein] -> NAD+ + Octadecanoyl-ACP (n-C18:0ACP) in the cytosol. enoyl-[acyl-carrier-protein] reductase (NADH) (n-C18:0) (EC 1.3.1.9), encoded by SA21345_RS13255. MetaNetX MNXR27738.